Pathway: Microbial metabolism in diverse environments - Klebsiella pneumoniae subsp. pneumoniae KPR0928 (part 3 of 3)
KEGG pathway kpq01120
Organism: Klebsiella pneumoniae subsp. pneumoniae KPR0928 (Prokaryotes > Bacteria > Enterobacteria > Klebsiella)
Genes are placed on KEGG's reference pathway by orthology. The organism may not use every step.

Further reactions
* 4-Carboxy-4-hydroxy-2-oxoadipate <=> Pyruvate + Oxaloacetate. 4-Carboxy-4-hydroxy-2-oxoadipate <=> Oxaloacetate + Pyruvate (R00350, EC 4.1.3.17). Catalysed by 4-hydroxy-4-methyl-2-oxoglutarate aldolase: KPR0928_25445.
* O-Phospho-L-serine <=> L-Serine. O-Phospho-L-serine + H2O <=> L-Serine + Orthophosphate (R00582, EC 3.1.3.3). Catalysed by phosphoserine phosphatase: serB (KPR0928_03560).
* (R)-Lactate <=> Pyruvate. (R)-Lactate + NAD+ <=> Pyruvate + NADH + H+ (R00704, EC 1.1.1.28). Catalysed by D-lactate dehydrogenase (quinone): KPR0928_17760; D-lactate dehydrogenase: KPR0928_11815.
* Ethanol <=> Acetaldehyde. Ethanol + NADP+ <=> Acetaldehyde + NADPH + H+ (R00746, EC 1.1.1.2). Catalysed by alcohol/geraniol dehydrogenase (NADP+): KPR0928_02765; alcohol dehydrogenase (NADP+): KPR0928_25325.
* Ethanol <=> Acetaldehyde. Ethanol + NAD+ <=> Acetaldehyde + NADH + H+ (R00754, EC 1.1.1.1). Catalysed by S-(hydroxymethyl)glutathione dehydrogenase / alcohol dehydrogenase: KPR0928_14455; alcohol dehydrogenase: KPR0928_18845; acetaldehyde dehydrogenase / alcohol dehydrogenase: KPR0928_15705; alcohol dehydrogenase, propanol-preferring: adhP (KPR0928_13940); alcohol dehydrogenase: KPR0928_00305.
* D-Fructose 1-phosphate <=> Glycerone phosphate. D-Fructose 1-phosphate <=> Glycerone phosphate + D-Glyceraldehyde (R02568, EC 4.1.2.13). Catalysed by fructose-bisphosphate aldolase, class II: KPR0928_00250, KPR0928_05370, KPR0928_21525; fructose-bisphosphate aldolase, class I: KPR0928_17655.
* D-Glucose 1-phosphate <=> alpha-D-Glucose. D-Glucose 1-phosphate + H2O <=> alpha-D-Glucose + Orthophosphate (R00947, EC 3.1.3.10). Catalysed by glucose-1-phosphatase: KPR0928_09695; glucose-1-phosphatase: KPR0928_00165.
* alpha-D-Glucose <=> beta-D-Glucose (R01602, EC 5.1.3.3). Catalysed by aldose 1-epimerase: galM (KPR0928_07895).
* beta-D-Glucose <=> beta-D-Glucose 6-phosphate. ATP + beta-D-Glucose <=> ADP + beta-D-Glucose 6-phosphate (R01600, EC 2.7.1.2). Catalysed by glucokinase: glk (KPR0928_18595).
* alpha-D-Glucose <=> alpha-D-Glucose 6-phosphate. ATP + alpha-D-Glucose <=> ADP + alpha-D-Glucose 6-phosphate (R01786, EC 2.7.1.2). Catalysed by glucokinase: glk.
* D-Glucose 1-phosphate <=> alpha-D-Glucose 6-phosphate (R00959, EC 5.4.2.2). Catalysed by phosphoglucomutase: KPR0928_07640.
* Butanal <=> Butanoyl-CoA. Butanal + CoA + NAD+ <=> Butanoyl-CoA + NADH + H+ (R01172, EC 1.2.1.10). Catalysed by acetaldehyde dehydrogenase / alcohol dehydrogenase: KPR0928_15705; acetaldehyde dehydrogenase: KPR0928_15280.
* myo-Inositol <=> 2,4,6/3,5-Pentahydroxycyclohexanone. myo-Inositol + NAD+ <=> 2,4,6/3,5-Pentahydroxycyclohexanone + NADH + H+ (R01183, EC 1.1.1.18). Catalysed by myo-inositol 2-dehydrogenase / D-chiro-inositol 1-dehydrogenase: KPR0928_02725, KPR0928_06530.
* 2,4,6/3,5-Pentahydroxycyclohexanone <=> 3D-3,5/4-Trihydroxycyclohexane-1,2-dione. 2,4,6/3,5-Pentahydroxycyclohexanone <=> 3D-3,5/4-Trihydroxycyclohexane-1,2-dione + H2O (R02782, EC 4.2.1.44). Catalysed by inosose dehydratase: KPR0928_02735, KPR0928_06515, KPR0928_13685.
* 3D-3,5/4-Trihydroxycyclohexane-1,2-dione <=> 5-Deoxy-D-glucuronate. 3D-3,5/4-Trihydroxycyclohexane-1,2-dione + H2O <=> 5-Deoxy-D-glucuronate (R08603, EC 3.7.1.22). Catalysed by 3D-(3,5/4)-trihydroxycyclohexane-1,2-dione acylhydrolase (decyclizing): KPR0928_02720.
* 5-Deoxy-D-glucuronate <=> 2-Deoxy-5-keto-D-gluconic acid (R08503, EC 5.3.1.30). Catalysed by 5-deoxy-glucuronate isomerase: KPR0928_02680.
* 2-Deoxy-5-keto-D-gluconic acid <=> 2-Deoxy-5-keto-D-gluconic acid 6-phosphate. 2-Deoxy-5-keto-D-gluconic acid + ATP <=> 2-Deoxy-5-keto-D-gluconic acid 6-phosphate + ADP (R05661, EC 2.7.1.92). Catalysed by 5-dehydro-2-deoxygluconokinase: KPR0928_02715.
* Benzoyl phosphate <=> Benzoate. Benzoyl phosphate + H2O <=> Benzoate + Orthophosphate (R01421, EC 3.6.1.7). Catalysed by acylphosphatase: KPR0928_09295.
* D-Glucuronate <=> D-Fructuronate (R01482, EC 5.3.1.12). Catalysed by glucuronate isomerase: KPR0928_22690.
* Pyridoxine <=> Pyridoxal. Pyridoxine + NADP+ <=> Pyridoxal + NADPH + H+ (R01708, EC 1.1.1.65). Catalysed by pyridoxine 4-dehydrogenase: KPR0928_21100.
* Pyridoxamine <=> Pyridoxal. Pyridoxamine + H2O + Oxygen <=> Pyridoxal + Ammonia + Hydrogen peroxide (R01710, EC 1.4.3.5). Catalysed by pyridoxamine 5'-phosphate oxidase: KPR0928_14570.
* Pyridoxine <=> Pyridoxal. Pyridoxine + Oxygen <=> Pyridoxal + Hydrogen peroxide (R01711, EC 1.4.3.5). Catalysed by pyridoxamine 5'-phosphate oxidase: KPR0928_14570.
* L-Homoserine <=> O-Phospho-L-homoserine. ATP + L-Homoserine <=> ADP + O-Phospho-L-homoserine (R01771, EC 2.7.1.39). Catalysed by homoserine kinase: KPR0928_03640.
* O-Phospho-L-homoserine <=> L-Threonine. O-Phospho-L-homoserine + H2O <=> L-Threonine + Orthophosphate (R01466, EC 4.2.3.1). Catalysed by threonine synthase: KPR0928_03645.
* L-Threonine <=> Glycine. L-Threonine <=> Glycine + Acetaldehyde (R00751, EC 4.1.2.48). Catalysed by threonine aldolase: KPR0928_08840.
* L-Homoserine <=> L-Aspartate 4-semialdehyde. L-Homoserine + NAD+ <=> L-Aspartate 4-semialdehyde + NADH + H+ (R01773, EC 1.1.1.3). Catalysed by bifunctional aspartokinase / homoserine dehydrogenase 1: thrA; bifunctional aspartokinase / homoserine dehydrogenase 2: metL.
* L-Homoserine <=> L-Aspartate 4-semialdehyde. L-Homoserine + NADP+ <=> L-Aspartate 4-semialdehyde + NADPH + H+ (R01775, EC 1.1.1.3). Catalysed by bifunctional aspartokinase / homoserine dehydrogenase 1: thrA; bifunctional aspartokinase / homoserine dehydrogenase 2: metL.
* L-Homoserine <=> O-Succinyl-L-homoserine. Succinyl-CoA + L-Homoserine <=> CoA + O-Succinyl-L-homoserine (R01777, EC 2.3.1.46). Catalysed by homoserine O-succinyltransferase/O-acetyltransferase: KPR0928_01255.
* Pectin <=> Pectate. Pectin + n H2O <=> n Methanol + Pectate (R02362, EC 3.1.1.11). Catalysed by pectinesterase: KPR0928_08010.
* 4-(4-Deoxy-alpha-D-gluc-4-enuronosyl)-D-galacturonate <=> 5-Dehydro-4-deoxy-D-glucuronate. 4-(4-Deoxy-alpha-D-gluc-4-enuronosyl)-D-galacturonate <=> 2 5-Dehydro-4-deoxy-D-glucuronate (R04382, EC 4.2.2.6). Catalysed by oligogalacturonide lyase: KPR0928_21065.
* L-Rhamnose <=> L-Rhamnulose (R02437, EC 5.3.1.14). Catalysed by L-rhamnose isomerase: KPR0928_00335.
* L-Rhamnulose <=> L-Rhamnulose 1-phosphate. ATP + L-Rhamnulose <=> ADP + L-Rhamnulose 1-phosphate (R03014, EC 2.7.1.5). Catalysed by rhamnulokinase: KPR0928_00340.
* L-Rhamnulose 1-phosphate <=> (S)-Lactaldehyde + Glycerone phosphate. L-Rhamnulose 1-phosphate <=> Glycerone phosphate + (S)-Lactaldehyde (R02263, EC 4.1.2.19). Catalysed by rhamnulose-1-phosphate aldolase: KPR0928_00330.
* (S)-Lactaldehyde <=> (S)-Lactate. (S)-Lactaldehyde + NAD+ + H2O <=> (S)-Lactate + NADH + H+ (R01446, EC 1.2.1.22). Catalysed by lactaldehyde dehydrogenase / glycolaldehyde dehydrogenase: KPR0928_12035.
* (S)-Lactate <=> Pyruvate. (S)-Lactate + NAD+ <=> Pyruvate + NADH + H+ (R00703, EC 1.1.1.27). Catalysed by L-lactate dehydrogenase: ldh (KPR0928_12780).
* 2-Dehydro-3-deoxy-L-rhamnonate <=> (S)-Lactaldehyde. 2-Dehydro-3-deoxy-L-rhamnonate <=> (S)-Lactaldehyde + Pyruvate (R02261, EC 4.1.2.53). Catalysed by 2-dehydro-3-deoxy-L-rhamnonate aldolase: KPR0928_18160.
* D-Mannonate <=> D-Fructuronate. D-Mannonate + NAD+ <=> D-Fructuronate + NADH + H+ (R02454, EC 1.1.1.57). Catalysed by fructuronate reductase: KPR0928_12470.
* 4-Hydroxyphenylacetate <=> 3,4-Dihydroxyphenylacetate. 4-Hydroxyphenylacetate + Oxygen + NADH + H+ <=> 3,4-Dihydroxyphenylacetate + NAD+ + H2O (R02698, EC 1.14.14.9). Catalysed by 4-hydroxyphenylacetate 3-monooxygenase: KPR0928_03215; flavin reductase (NADH): hpaC (KPR0928_03210).
* N-Succinyl-LL-2,6-diaminoheptanedioate <=> LL-2,6-Diaminoheptanedioate. N-Succinyl-LL-2,6-diaminoheptanedioate + H2O <=> Succinate + LL-2,6-Diaminoheptanedioate (R02734, EC 3.5.1.18). Catalysed by succinyl-diaminopimelate desuccinylase: KPR0928_13335, KPR0928_18935.
* LL-2,6-Diaminoheptanedioate <=> meso-2,6-Diaminoheptanedioate (R02735, EC 5.1.1.7). Catalysed by diaminopimelate epimerase: dapF (KPR0928_00830).
* meso-2,6-Diaminoheptanedioate <=> L-Lysine. meso-2,6-Diaminoheptanedioate <=> L-Lysine + CO2 (R00451, EC 4.1.1.20). Catalysed by diaminopimelate decarboxylase: KPR0928_20995.
* Oxamate + Carbamoyl phosphate <=> Oxalureate. Carbamoyl phosphate + Oxamate <=> Orthophosphate + Oxalureate (R02937, EC 2.1.3.5). Catalysed by oxamate carbamoyltransferase: KPR0928_13535.
* L-Fucose <=> L-Fuculose (R03163, EC 5.3.1.25, 5.3.1.3). Catalysed by L-fucose/D-arabinose isomerase: fucI (KPR0928_20555).
* L-Fuculose <=> L-Fuculose 1-phosphate. ATP + L-Fuculose <=> ADP + L-Fuculose 1-phosphate (R03241, EC 2.7.1.51). Catalysed by L-fuculokinase: KPR0928_20560.
* L-Fuculose 1-phosphate <=> (S)-Lactaldehyde + Glycerone phosphate. L-Fuculose 1-phosphate <=> Glycerone phosphate + (S)-Lactaldehyde (R02262, EC 4.1.2.17). Catalysed by L-fuculose-phosphate aldolase: KPR0928_20545.
* D-Fructose <=> D-Fructose 1-phosphate. Protein N(pi)-phospho-L-histidine + D-Fructose <=> Protein histidine + D-Fructose 1-phosphate (R03232, EC 2.7.1.202). Catalysed by fructose PTS system EIIA component: KPR0928_13385; fructose PTS system EIIB component: KPR0928_13375; fructose PTS system EIIBC or EIIC component: KPR0928_13370, KPR0928_17895, KPR0928_22830.
* 2-Carboxy-2,5-dihydro-5-oxofuran-2-acetate <=> 3-Carboxy-cis,cis-muconate (R03307, EC 5.5.1.2). Catalysed by 3-carboxy-cis,cis-muconate cycloisomerase: KPR0928_12240.
* 2-Carboxy-2,5-dihydro-5-oxofuran-2-acetate <=> 2-Oxo-2,3-dihydrofuran-5-acetate. 2-Carboxy-2,5-dihydro-5-oxofuran-2-acetate <=> 2-Oxo-2,3-dihydrofuran-5-acetate + CO2 (R03470, EC 4.1.1.44). Catalysed by 4-carboxymuconolactone decarboxylase: KPR0928_00460, KPR0928_12250, KPR0928_12860, KPR0928_21325.
* D-Allulose 6-phosphate <=> D-Fructose 6-phosphate (R09031, EC 5.1.3.-). Catalysed by D-allulose-6-phosphate 3-epimerase: KPR0928_13155, KPR0928_13390.
* Geraniol <=> Geranial. Geraniol + NADP+ <=> Geranial + NADPH + H+ (R03581, EC 1.1.1.183). Catalysed by alcohol/geraniol dehydrogenase (NADP+): KPR0928_02765.
* 7-Methyl-3-oxo-6-octenoyl-CoA <=> 5-Methylhex-4-enoyl-CoA + Acetyl-CoA. 7-Methyl-3-oxo-6-octenoyl-CoA + CoA <=> 5-Methylhex-4-enoyl-CoA + Acetyl-CoA (R08091, EC 2.3.1.16). Catalysed by acetyl-CoA acyltransferase: fadA, fadI.
* (2E)-5-Methylhexa-2,4-dienoyl-CoA <=> 3-Hydroxy-5-methylhex-4-enoyl-CoA. (2E)-5-Methylhexa-2,4-dienoyl-CoA + H2O <=> 3-Hydroxy-5-methylhex-4-enoyl-CoA (R08093, EC 4.2.1.17). Catalysed by enoyl-CoA hydratase: KPR0928_11895; 3-hydroxyacyl-CoA dehydrogenase / enoyl-CoA hydratase / 3-hydroxybutyryl-CoA epimerase: fadJ; 3-hydroxyacyl-CoA dehydrogenase / enoyl-CoA hydratase / 3-hydroxybutyryl-CoA epimerase / enoyl-CoA isomerase: fadB.
* 3-Hydroxy-5-methylhex-4-enoyl-CoA <=> 5-Methyl-3-oxo-4-hexenoyl-CoA. 3-Hydroxy-5-methylhex-4-enoyl-CoA + NAD+ <=> 5-Methyl-3-oxo-4-hexenoyl-CoA + NADH + H+ (R08094, EC 1.1.1.35). Catalysed by 3-hydroxyacyl-CoA dehydrogenase / enoyl-CoA hydratase / 3-hydroxybutyryl-CoA epimerase: fadJ; 3-hydroxyacyl-CoA dehydrogenase / enoyl-CoA hydratase / 3-hydroxybutyryl-CoA epimerase / enoyl-CoA isomerase: fadB.
* 5-Methyl-3-oxo-4-hexenoyl-CoA <=> 3-Methylcrotonyl-CoA. 5-Methyl-3-oxo-4-hexenoyl-CoA + CoA <=> 3-Methylcrotonyl-CoA + Acetyl-CoA (R08095, EC 2.3.1.16). Catalysed by acetyl-CoA acyltransferase: fadA, fadI.
* 2-Aminoethylphosphonate <=> Phosphonoacetaldehyde. 2-Aminoethylphosphonate + Pyruvate <=> Phosphonoacetaldehyde + L-Alanine (R04152, EC 2.6.1.37). Catalysed by 2-aminoethylphosphonate-pyruvate transaminase: KPR0928_25520.
* O-Phospho-L-serine <=> 3-Phosphonooxypyruvate. O-Phospho-L-serine + 2-Oxoglutarate <=> 3-Phosphonooxypyruvate + L-Glutamate (R04173, EC 2.6.1.52). Catalysed by phosphoserine aminotransferase: KPR0928_09000.
* 2,3,4,5-Tetrahydrodipicolinate <=> (2S,4S)-4-Hydroxy-2,3,4,5-tetrahydrodipicolinate. 2,3,4,5-Tetrahydrodipicolinate + NAD+ + H2O <=> (2S,4S)-4-Hydroxy-2,3,4,5-tetrahydrodipicolinate + NADH + H+ (R04198, EC 1.17.1.8). Catalysed by 4-hydroxy-tetrahydrodipicolinate reductase: KPR0928_03820.
* 2,3,4,5-Tetrahydrodipicolinate <=> (2S,4S)-4-Hydroxy-2,3,4,5-tetrahydrodipicolinate. 2,3,4,5-Tetrahydrodipicolinate + NADP+ + H2O <=> (2S,4S)-4-Hydroxy-2,3,4,5-tetrahydrodipicolinate + NADPH + H+ (R04199, EC 1.17.1.8). Catalysed by 4-hydroxy-tetrahydrodipicolinate reductase: KPR0928_03820.
* 3-Chloro-cis,cis-muconate <=> Protoanemonin. 3-Chloro-cis,cis-muconate <=> Protoanemonin + Hydrochloric acid + CO2 (R05390, EC 5.5.1.1). Catalysed by muconate cycloisomerase: KPR0928_14050.
* Protoanemonin <=> cis-Acetylacrylate. Protoanemonin + H2O <=> cis-Acetylacrylate (R05510, EC 3.1.1.45). Catalysed by carboxymethylenebutenolidase: KPR0928_00920.
* 2,3,4,5-Tetrahydrodipicolinate <=> N-Succinyl-2-L-amino-6-oxoheptanedioate. Succinyl-CoA + 2,3,4,5-Tetrahydrodipicolinate + H2O <=> CoA + N-Succinyl-2-L-amino-6-oxoheptanedioate (R04365, EC 2.3.1.117). Catalysed by 2,3,4,5-tetrahydropyridine-2,6-dicarboxylate N-succinyltransferase: dapD (KPR0928_04555).
* N-Succinyl-LL-2,6-diaminoheptanedioate <=> N-Succinyl-2-L-amino-6-oxoheptanedioate. N-Succinyl-LL-2,6-diaminoheptanedioate + 2-Oxoglutarate <=> N-Succinyl-2-L-amino-6-oxoheptanedioate + L-Glutamate (R04475, EC 2.6.1.17). Catalysed by acetylornithine/N-succinyldiaminopimelate aminotransferase: argD (KPR0928_23895).
* (1E,3E)-4-Hydroxybuta-1,3-diene-1,2,4-tricarboxylate <=> (1E)-4-Oxobut-1-ene-1,2,4-tricarboxylate. (1E)-4-Oxobut-1-ene-1,2,4-tricarboxylate <=> (1E,3E)-4-Hydroxybuta-1,3-diene-1,2,4-tricarboxylate (R07839, EC 5.3.2.8). Catalysed by 4-oxalomesaconate tautomerase: KPR0928_25440.
* cis-4-Carboxymethylenebut-2-en-4-olide <=> 2-Maleylacetate. cis-4-Carboxymethylenebut-2-en-4-olide + H2O <=> 2-Maleylacetate (R03893, EC 3.1.1.45). Catalysed by carboxymethylenebutenolidase: KPR0928_00920.
* 4-Methylmuconolactone <=> 3-Methyl-cis,cis-hexadienedioate (R05300, EC 5.5.1.1). Catalysed by muconate cycloisomerase: KPR0928_14050.
* trans-3-Chloro-2-propene-1-ol <=> trans-3-Chloroallyl aldehyde. trans-3-Chloro-2-propene-1-ol + NAD+ <=> trans-3-Chloroallyl aldehyde + NADH + H+ (R05233, EC 1.1.1.1). Catalysed by S-(hydroxymethyl)glutathione dehydrogenase / alcohol dehydrogenase: KPR0928_14455; acetaldehyde dehydrogenase / alcohol dehydrogenase: KPR0928_15705; alcohol dehydrogenase, propanol-preferring: adhP; alcohol dehydrogenase: KPR0928_00305.
* cis-3-Chloro-2-propene-1-ol <=> cis-3-Chloroallyl aldehyde. cis-3-Chloro-2-propene-1-ol + NAD+ <=> cis-3-Chloroallyl aldehyde + NADH + H+ (R05234, EC 1.1.1.1). Catalysed by S-(hydroxymethyl)glutathione dehydrogenase / alcohol dehydrogenase: KPR0928_14455; acetaldehyde dehydrogenase / alcohol dehydrogenase: KPR0928_15705; alcohol dehydrogenase, propanol-preferring: adhP; alcohol dehydrogenase: KPR0928_00305.
* Phenylacetaldehyde <=> Phenylacetic acid. Phenylacetaldehyde + NAD+ + H2O <=> Phenylacetic acid + NADH + H+ (R02536, EC 1.2.1.39). Catalysed by phenylacetaldehyde dehydrogenase: KPR0928_06700, KPR0928_11845.
* Benzoylacetyl-CoA <=> Benzoyl-CoA. Benzoylacetyl-CoA + CoA <=> Benzoyl-CoA + Acetyl-CoA (R05506, EC 2.3.1.16). Catalysed by acetyl-CoA acyltransferase: fadA, fadI.
* 3-(2,3-Dihydroxyphenyl)propanoate <=> 2-Hydroxy-6-oxonona-2,4-diene-1,9-dioate. 3-(2,3-Dihydroxyphenyl)propanoate + Oxygen <=> 2-Hydroxy-6-oxonona-2,4-diene-1,9-dioate (R04376, EC 1.13.11.16). Catalysed by 2,3-dihydroxyphenylpropionate 1,2-dioxygenase: mhpB.
* 3-(3-Hydroxyphenyl)propanoic acid <=> 3-(2,3-Dihydroxyphenyl)propanoate. 3-(3-Hydroxyphenyl)propanoic acid + Oxygen + NADH + H+ <=> 3-(2,3-Dihydroxyphenyl)propanoate + H2O + NAD+ (R06786, EC 1.14.13.127). Catalysed by 3-(3-hydroxy-phenyl)propionate hydroxylase: mhpA.
* Phenylpropanoate <=> cis-3-(Carboxy-ethyl)-3,5-cyclo-hexadiene-1,2-diol. Phenylpropanoate + Oxygen + NADH + H+ <=> cis-3-(Carboxy-ethyl)-3,5-cyclo-hexadiene-1,2-diol + NAD+ (R06782, EC 1.14.12.19). Catalysed by 3-phenylpropionate/trans-cinnamate dioxygenase ferredoxin reductase component: KPR0928_21590.
* 4-Chlorocatechol <=> 3-Chloro-cis,cis-muconate. 4-Chlorocatechol + Oxygen <=> 3-Chloro-cis,cis-muconate (R04258, EC 1.13.11.1). Catalysed by catechol 1,2-dioxygenase: KPR0928_14040.
* Lactoyl-CoA <=> (S)-Lactate. Lactoyl-CoA + Acetate <=> (S)-Lactate + Acetyl-CoA (R05508, EC 2.8.3.1). Catalysed by propionate CoA-transferase: KPR0928_13130.
* cis-2-Chloro-4-carboxymethylenebut-2-en-1,4-olide <=> 2-Chloromaleylacetate. cis-2-Chloro-4-carboxymethylenebut-2-en-1,4-olide + H2O <=> 2-Chloromaleylacetate (R05511, EC 3.1.1.45). Catalysed by carboxymethylenebutenolidase: KPR0928_00920.
* trans-4-Carboxymethylenebut-2-en-4-olide <=> 2-Maleylacetate. trans-4-Carboxymethylenebut-2-en-4-olide + H2O <=> 2-Maleylacetate (R06838, EC 3.1.1.45). Catalysed by carboxymethylenebutenolidase: KPR0928_00920.
* D-Mannonate <=> 2-Dehydro-3-deoxy-D-gluconate. D-Mannonate <=> 2-Dehydro-3-deoxy-D-gluconate + H2O (R05606, EC 4.2.1.8). Catalysed by mannonate dehydratase: KPR0928_17930, KPR0928_23205.
* 2,5-Dichloro-carboxymethylenebut-2-en-4-olide <=> 2,5-Dichloro-4-oxohex-2-enedioate. 2,5-Dichloro-carboxymethylenebut-2-en-4-olide + H2O <=> 2,5-Dichloro-4-oxohex-2-enedioate (R06835, EC 3.1.1.45). Catalysed by carboxymethylenebutenolidase: KPR0928_00920.
* 1-Hydroxymethylnaphthalene <=> 1-Naphthaldehyde. 1-Hydroxymethylnaphthalene + NAD+ <=> 1-Naphthaldehyde + NADH + H+ (R06917, EC 1.1.1.1). Catalysed by S-(hydroxymethyl)glutathione dehydrogenase / alcohol dehydrogenase: KPR0928_14455; acetaldehyde dehydrogenase / alcohol dehydrogenase: KPR0928_15705; alcohol dehydrogenase, propanol-preferring: adhP; alcohol dehydrogenase: KPR0928_00305.
* (2-Naphthyl)methanol <=> 2-Naphthaldehyde. (2-Naphthyl)methanol + NAD+ <=> 2-Naphthaldehyde + NADH + H+ (R06927, EC 1.1.1.1). Catalysed by S-(hydroxymethyl)glutathione dehydrogenase / alcohol dehydrogenase: KPR0928_14455; acetaldehyde dehydrogenase / alcohol dehydrogenase: KPR0928_15705; alcohol dehydrogenase, propanol-preferring: adhP; alcohol dehydrogenase: KPR0928_00305.
* Trinitrotoluene <=> 4-Hydroxylamino-2,6-dinitrotoluene. Trinitrotoluene + 2 NADPH + 2 H+ <=> 4-Hydroxylamino-2,6-dinitrotoluene + 2 NADP+ + H2O (R08014, EC 1.-.-.-). Catalysed by nitroreductase / dihydropteridine reductase: KPR0928_06840; N-ethylmaleimide reductase: KPR0928_14635.
* Trinitrotoluene <=> 4-Hydroxylamino-2,6-dinitrotoluene. Trinitrotoluene + 2 NADH + 2 H+ <=> 4-Hydroxylamino-2,6-dinitrotoluene + 2 NAD+ + H2O (R08017, EC 1.-.-.-). Catalysed by nitroreductase / dihydropteridine reductase: KPR0928_06840; N-ethylmaleimide reductase: KPR0928_14635.
* Trinitrotoluene <=> 2-Hydroxylamino-4,6-dinitrotoluene. Trinitrotoluene + 2 NADH + 2 H+ <=> 2-Hydroxylamino-4,6-dinitrotoluene + 2 NAD+ + H2O (R08042, EC 1.-.-.-). Catalysed by nitroreductase / dihydropteridine reductase: KPR0928_06840; N-ethylmaleimide reductase: KPR0928_14635.
* Nerol <=> cis-Citral. Nerol + NADP+ <=> cis-Citral + NADPH + H+ (R08083, EC 1.1.1.183). Catalysed by alcohol/geraniol dehydrogenase (NADP+): KPR0928_02765.
* 2-Fluorobenzoate <=> 2-Fluorocyclohexadiene-cis,cis-1,2-diol-1-carboxylate. 2-Fluorobenzoate + NADH + H+ + Oxygen <=> 2-Fluorocyclohexadiene-cis,cis-1,2-diol-1-carboxylate + NAD+ (R08100, EC 1.14.12.10). Catalysed by benzoate/toluate 1,2-dioxygenase subunit alpha: KPR0928_14035; benzoate/toluate 1,2-dioxygenase subunit beta: KPR0928_14030; benzoate/toluate 1,2-dioxygenase reductase component: KPR0928_14025.
* 2-Fluorobenzoate <=> 6-Fluorocyclohexadiene-cis,cis-1,2-diol-1-carboxylate. 2-Fluorobenzoate + NADH + H+ + Oxygen <=> 6-Fluorocyclohexadiene-cis,cis-1,2-diol-1-carboxylate + NAD+ (R08101, EC 1.14.12.10). Catalysed by benzoate/toluate 1,2-dioxygenase subunit alpha: KPR0928_14035; benzoate/toluate 1,2-dioxygenase subunit beta: KPR0928_14030; benzoate/toluate 1,2-dioxygenase reductase component: KPR0928_14025.
* 3-Fluorocatechol <=> 2-Fluoro-cis,cis-muconate. 3-Fluorocatechol + Oxygen <=> 2-Fluoro-cis,cis-muconate (R08114, EC 1.13.11.1). Catalysed by catechol 1,2-dioxygenase: KPR0928_14040.
* 5-Fluoromuconolactone <=> 2-Maleylacetate. 5-Fluoromuconolactone + H2O <=> 2-Maleylacetate + Hydrofluoric acid (R08120, EC 3.1.1.45). Catalysed by carboxymethylenebutenolidase: KPR0928_00920.
* 4-Fluorocatechol <=> 3-Fluoro-cis,cis-muconate. 4-Fluorocatechol + Oxygen <=> 3-Fluoro-cis,cis-muconate (R08115, EC 1.13.11.1). Catalysed by catechol 1,2-dioxygenase: KPR0928_14040.
* 3-Fluoro-cis,cis-muconate <=> 4-Fluoromuconolactone (R08116, EC 5.5.1.1). Catalysed by muconate cycloisomerase: KPR0928_14050.
* 4-Fluoromuconolactone <=> 2-Maleylacetate. 4-Fluoromuconolactone + H2O <=> 2-Maleylacetate + Hydrofluoric acid (R08121, EC 3.1.1.45). Catalysed by carboxymethylenebutenolidase: KPR0928_00920.
* 3-Fluorobenzoate <=> 3-Fluorocyclohexadiene-cis,cis-1,2-diol-1-carboxylate. 3-Fluorobenzoate + NADH + Oxygen + H+ <=> 3-Fluorocyclohexadiene-cis,cis-1,2-diol-1-carboxylate + NAD+ (R08108, EC 1.14.12.10). Catalysed by benzoate/toluate 1,2-dioxygenase subunit alpha: KPR0928_14035; benzoate/toluate 1,2-dioxygenase subunit beta: KPR0928_14030; benzoate/toluate 1,2-dioxygenase reductase component: KPR0928_14025.
* 3-Fluorocyclohexadiene-cis,cis-1,2-diol-1-carboxylate <=> 3-Fluorocatechol. 3-Fluorocyclohexadiene-cis,cis-1,2-diol-1-carboxylate + NAD+ <=> 3-Fluorocatechol + NADH + CO2 + H+ (R08111, EC 1.3.1.25). Catalysed by dihydroxycyclohexadiene carboxylate dehydrogenase: benD.
* 3-Fluorobenzoate <=> 5-Fluorocyclohexadiene-cis,cis-1,2-diol-1-carboxylate. 3-Fluorobenzoate + NADH + H+ + Oxygen <=> 5-Fluorocyclohexadiene-cis,cis-1,2-diol-1-carboxylate + NAD+ (R08109, EC 1.14.12.10). Catalysed by benzoate/toluate 1,2-dioxygenase subunit alpha: KPR0928_14035; benzoate/toluate 1,2-dioxygenase subunit beta: KPR0928_14030; benzoate/toluate 1,2-dioxygenase reductase component: KPR0928_14025.
* 5-Fluorocyclohexadiene-cis,cis-1,2-diol-1-carboxylate <=> 4-Fluorocatechol. 5-Fluorocyclohexadiene-cis,cis-1,2-diol-1-carboxylate + NAD+ <=> 4-Fluorocatechol + NADH + CO2 + H+ (R08112, EC 1.3.1.25). Catalysed by dihydroxycyclohexadiene carboxylate dehydrogenase: benD.
* 4-Fluorobenzoate <=> 4-Fluorocyclohexadiene-cis,cis-1,2-diol-1-carboxylate. 4-Fluorobenzoate + NADH + H+ + Oxygen <=> 4-Fluorocyclohexadiene-cis,cis-1,2-diol-1-carboxylate + NAD+ (R08110, EC 1.14.12.10). Catalysed by benzoate/toluate 1,2-dioxygenase subunit alpha: KPR0928_14035; benzoate/toluate 1,2-dioxygenase subunit beta: KPR0928_14030; benzoate/toluate 1,2-dioxygenase reductase component: KPR0928_14025.
* 4-Fluorocyclohexadiene-cis,cis-1,2-diol-1-carboxylate <=> 4-Fluorocatechol. 4-Fluorocyclohexadiene-cis,cis-1,2-diol-1-carboxylate + NAD+ <=> 4-Fluorocatechol + NADH + CO2 + H+ (R08113, EC 1.3.1.25). Catalysed by dihydroxycyclohexadiene carboxylate dehydrogenase: benD.
* Tetrachlorocatechol <=> Tetrachloro-cis,cis-muconate. Tetrachlorocatechol + Oxygen <=> Tetrachloro-cis,cis-muconate (R09134, EC 1.13.11.1). Catalysed by catechol 1,2-dioxygenase: KPR0928_14040.
* 2,3,5-Trichlorodienelactone <=> 2,3,5-Trichloromaleylacetate. 2,3,5-Trichlorodienelactone + H2O <=> 2,3,5-Trichloromaleylacetate (R09136, EC 3.1.1.45). Catalysed by carboxymethylenebutenolidase: KPR0928_00920.
* 3-Chloro-2-methyldienelactone <=> 3-Chloro-2-methylmaleylacetate. 3-Chloro-2-methyldienelactone + H2O <=> 3-Chloro-2-methylmaleylacetate (R09220, EC 3.1.1.45). Catalysed by carboxymethylenebutenolidase: KPR0928_00920.
* 2-Chloro-5-methyl-cis-dienelactone <=> 2-Chloro-5-methylmaleylacetate. 2-Chloro-5-methyl-cis-dienelactone + H2O <=> 2-Chloro-5-methylmaleylacetate (R09222, EC 3.1.1.45). Catalysed by carboxymethylenebutenolidase: KPR0928_00920.
* Gallate <=> 1,2,3-Trihydroxybenzene. Gallate <=> 1,2,3-Trihydroxybenzene + CO2 (R03247, EC 4.1.1.59). Catalysed by gallate decarboxylase subunit C: KPR0928_10325.
* Gallate <=> (1E)-4-Oxobut-1-ene-1,2,4-tricarboxylate. Gallate + Oxygen <=> (1E)-4-Oxobut-1-ene-1,2,4-tricarboxylate (R09565, EC 1.13.11.57). Catalysed by gallate dioxygenase: KPR0928_25460.
* 1D-chiro-Inositol <=> 1-Keto-D-chiro-inositol. 1D-chiro-Inositol + NAD+ <=> 1-Keto-D-chiro-inositol + NADH + H+ (R09951, EC 1.1.1.369). Catalysed by myo-inositol 2-dehydrogenase / D-chiro-inositol 1-dehydrogenase: KPR0928_02725, KPR0928_06530.
* 1-Keto-D-chiro-inositol <=> 2,4,6/3,5-Pentahydroxycyclohexanone (R09952, EC 5.3.99.11). Catalysed by 2-keto-myo-inositol isomerase: KPR0928_02670.
* Methanesulfonic acid <=> Sulfite. Methanesulfonic acid + Reduced FMN + Oxygen <=> FMN + Sulfite + H2O + Formaldehyde (R10206, EC 1.14.14.34, 1.14.14.5). Catalysed by FMN reductase: KPR0928_09170; alkanesulfonate monooxygenase: KPR0928_09160, KPR0928_15245, KPR0928_20525.
* Oxamate <=> Ammonia + Oxalate. Oxamate + H2O <=> Oxalate + Ammonia (R11617, EC 3.5.1.126). Catalysed by oxamate amidohydrolase: KPR0928_13525.
* 3,24-Dioxocholest-4-en-26-oyl-CoA <=> 3-Oxochol-4-en-24-oyl-CoA. 3,24-Dioxocholest-4-en-26-oyl-CoA + CoA <=> 3-Oxochol-4-en-24-oyl-CoA + Propanoyl-CoA (R13467, EC 2.3.1.16). Catalysed by acetyl-CoA acyltransferase: fadA, fadI.
* 3,22-Dioxochol-4-en-24-oyl-CoA <=> 3-Oxopregnene-20-carboxyl-CoA. 3,22-Dioxochol-4-en-24-oyl-CoA + CoA <=> 3-Oxopregnene-20-carboxyl-CoA + Acetyl-CoA (R13471, EC 2.3.1.16). Catalysed by acetyl-CoA acyltransferase: fadA, fadI.
* 3-[(3aS,4S,5R,7aS)-5-Hydroxy-7a-methyl-1-oxooctahydro-1H-inden-4-yl]-3-oxopropanoyl-CoA <=> (3aS,4S,5R,7aS)-5-Hydroxy-7a-methyl-1-oxooctahydro-1H-indene-4-carboxyl-CoA + Acetyl-CoA. 3-[(3aS,4S,5R,7aS)-5-Hydroxy-7a-methyl-1-oxooctahydro-1H-inden-4-yl]-3-oxopropanoyl-CoA + CoA <=> (3aS,4S,5R,7aS)-5-Hydroxy-7a-methyl-1-oxooctahydro-1H-indene-4-carboxyl-CoA + Acetyl-CoA (R13479, EC 2.3.1.16). Catalysed by acetyl-CoA acyltransferase: fadA, fadI.
* 9-Carboxy-6-methyl-3,7-dioxononanoyl-CoA <=> 7-Carboxy-4-methyl-5-oxoheptanoyl-CoA. 9-Carboxy-6-methyl-3,7-dioxononanoyl-CoA + CoA <=> 7-Carboxy-4-methyl-5-oxoheptanoyl-CoA + Acetyl-CoA (R13483, EC 2.3.1.16). Catalysed by acetyl-CoA acyltransferase: fadA, fadI.

Other genes on the map
* KPR0928_20565: hypothetical protein [K02431; EC 5.1.3.29]
* KPR0928_19180: 2Fe-2S ferredoxin [K04755]
* KPR0928_21010: cupin [K26933; EC 4.2.99.25]

Modules complete in this genome
* Pentose phosphate pathway (Pentose phosphate cycle) (M00004)
* Pentose phosphate pathway, oxidative phase, glucose-6P => ribulose-5P (M00006)
* Pentose phosphate pathway, non-oxidative phase, fructose-6P => ribose-5P (M00007)
* Entner-Doudoroff pathway, glucose-6P => glyceraldehyde-3P + pyruvate (M00008)
* Assimilatory sulfate reduction, sulfate => H2S (M00176)
* Homoprotocatechuate degradation, homoprotocatechuate => 2-oxohept-3-enedioate (M00533)
* Trans-cinnamate degradation, trans-cinnamate => acetyl-CoA (M00545)
* Ascorbate degradation, ascorbate => D-xylulose-5P (M00550)
* Assimilatory nitrate reduction, nitrate => ammonia (M00531)
* Dissimilatory nitrate reduction, nitrate => ammonia (M00530)
* Benzoate degradation, benzoate => catechol / methylbenzoate => methylcatechol (M00551)
* Catechol ortho-cleavage, catechol => 3-oxoadipate (M00568)
* Galacturonate degradation, bacteria, galacturonate => pyruvate + glyceraldehyde-3P (M00631)
* Phosphate acetyltransferase-acetate kinase pathway, acetyl-CoA => acetate (M00579)
* CAM (Crassulacean acid metabolism), dark (M00168)
* Phenylacetate degradation, phenylaxetate => acetyl-CoA/succinyl-CoA (M00878)
* Lysine degradation, bacteria, L-lysine => succinate (M00956)
